# Cardiolipin Biosynthesis CL(22:6(4Z,7Z,10Z,13Z,16Z,19Z)/22:5(4Z,7Z,10Z,13Z,16Z)/22:6(4Z,7Z,10Z,13Z,16Z,19Z)/22:6(4Z,7Z,10Z,13Z,16Z,19Z)) (SMP0030229, PW031107)

Organism: Homo sapiens
Category: Metabolite Pathway / Metabolic

## Description
Cardiolipin (CL) is an important component of the inner mitochondrial membrane where it constitutes about 20% of the total lipid composition. It is essential for the optimal function of numerous enzymes that are involved in mitochondrial energy metabolism. (Wikipedia) Cardiolipin biosynthesis occurs mainly in the mitochondria, but there also exists an alternative synthesis route for CDP-diacylglycerol that takes place in the endoplasmic reticulum. This second route may supplement this pathway. All membrane-localized enzymes are coloured dark green in the image. First, dihydroxyacetone phosphate (or glycerone phosphate) from glycolysis is used by the cytosolic enzyme glycerol-3-phosphate dehydrogenase [NAD(+)] to synthesize sn-glycerol 3-phosphate. Second, the mitochondrial outer membrane enzyme glycerol-3-phosphate acyltransferase esterifies an acyl-group to the sn-1 position of sn-glycerol 3-phosphate to form 1-acyl-sn-glycerol 3-phosphate (lysophosphatidic acid or LPA). Third, the enzyme 1-acyl-sn-glycerol-3-phosphate acyltransferase converts LPA into phosphatidic acid (PA or 1,2-diacyl-sn-glycerol 3-phosphate) by esterifying an acyl-group to the sn-2 position of the glycerol backbone. PA is then transferred to the inner mitochondrial membrane to continue cardiolipin synthesis. Fourth, magnesium-dependent phosphatidate cytidylyltransferase catalyzes the conversion of PA into CDP-diacylglycerol. Fifth, CDP-diacylglycerol--glycerol-3-phosphate 3-phosphatidyltransferase synthesizes phosphatidylglycerophosphate (PGP). Sixth, phosphatidylglycerophosphatase and protein-tyrosine phosphatase dephosphorylates PGP to form phosphatidylglycerol (PG). Last, cardiolipin synthase catalyzes the synthesis of cardiolipin by transferring a phosphatidyl group from a second CDP-diacylglycerol to PG. It requires a divalent metal cation cofactor.

## Steps
1. NADH + Dihydroxyacetone phosphate + Hydrogen Ion => NAD + Glycerol 3-phosphate; catalysed by Glycerol-3-phosphate dehydrogenase [NAD(+)], cytoplasmic (GPD1)
2. Docosahexaenoyl-CoA + Glycerol 3-phosphate => Coenzyme A + LPA(22:6(4Z,7Z,10Z,13Z,16Z,19Z)/0:0); catalysed by Glycerol-3-phosphate acyltransferase 1, mitochondrial (GPAM)
3. Osbondoyl-CoA + LPA(22:6(4Z,7Z,10Z,13Z,16Z,19Z)/0:0) => Coenzyme A + PA(22:6(4Z,7Z,10Z,13Z,16Z,19Z)/22:5(4Z,7Z,10Z,13Z,16Z)); catalysed by 1-acyl-sn-glycerol-3-phosphate acyltransferase epsilon (AGPAT5)
4. Cytidine triphosphate + PA(22:6(4Z,7Z,10Z,13Z,16Z,19Z)/22:5(4Z,7Z,10Z,13Z,16Z)) => Pyrophosphate + CDP-DG(22:6(4Z,7Z,10Z,13Z,16Z,19Z)/22:5(4Z,7Z,10Z,13Z,16Z)); catalysed by Phosphatidate cytidylyltransferase 2 (CDS2); EC 2.7.7.41
5. CDP-DG(22:6(4Z,7Z,10Z,13Z,16Z,19Z)/22:5(4Z,7Z,10Z,13Z,16Z)) + Glycerol 3-phosphate => Cytidine monophosphate + PGP(22:6(4Z,7Z,10Z,13Z,16Z,19Z)/22:5(4Z,7Z,10Z,13Z,16Z)); catalysed by CDP-diacylglycerol--glycerol-3-phosphate 3-phosphatidyltransferase, mitochondrial (PGS1); EC 2.7.8.5
6. PGP(22:6(4Z,7Z,10Z,13Z,16Z,19Z)/22:5(4Z,7Z,10Z,13Z,16Z)) + Water => PG(22:6(4Z,7Z,10Z,13Z,16Z,19Z)/22:5(4Z,7Z,10Z,13Z,16Z)) + Phosphate; catalysed by Phosphatidylglycerophosphatase and protein-tyrosine phosphatase 1 (PTPMT1)
7. PG(22:6(4Z,7Z,10Z,13Z,16Z,19Z)/22:5(4Z,7Z,10Z,13Z,16Z)) + CDP-DG(22:6(4Z,7Z,10Z,13Z,16Z,19Z)/22:6(4Z,7Z,10Z,13Z,16Z,19Z)) => Cytidine monophosphate + CL(22:6(4Z,7Z,10Z,13Z,16Z,19Z)/22:5(4Z,7Z,10Z,13Z,16Z)/22:6(4Z,7Z,10Z,13Z,16Z,19Z)/22:6(4Z,7Z,10Z,13Z,16Z,19Z)); catalysed by Cardiolipin synthase (CRLS1)

## Linked pathways
Glycolysis via Dihydroxyacetone phosphate

## Proteins
Phosphatidate cytidylyltransferase 2 (CDS2, O95674); Cardiolipin synthase (CRLS1, Q9UJA2); CDP-diacylglycerol--glycerol-3-phosphate 3-phosphatidyltransferase, mitochondrial (PGS1, Q32NB8); Glycerol-3-phosphate acyltransferase 1, mitochondrial (GPAM, Q9HCL2); Glycerol-3-phosphate dehydrogenase [NAD(+)], cytoplasmic (GPD1, P21695); Phosphatidylglycerophosphatase and protein-tyrosine phosphatase 1 (PTPMT1, Q8WUK0); 1-acyl-sn-glycerol-3-phosphate acyltransferase epsilon (AGPAT5, Q9NUQ2)

## Metabolites
CDP-DG(22:6(4Z,7Z,10Z,13Z,16Z,19Z)/22:5(4Z,7Z,10Z,13Z,16Z)); CDP-DG(22:6(4Z,7Z,10Z,13Z,16Z,19Z)/22:6(4Z,7Z,10Z,13Z,16Z,19Z)); CL(22:6(4Z,7Z,10Z,13Z,16Z,19Z)/22:5(4Z,7Z,10Z,13Z,16Z)/22:6(4Z,7Z,10Z,13Z,16Z,19Z)/22:6(4Z,7Z,10Z,13Z,16Z,19Z)); Coenzyme A; Cytidine monophosphate; Cytidine triphosphate; Dihydroxyacetone phosphate; Docosahexaenoyl-CoA; Glycerol 3-phosphate; Hydrogen Ion; LPA(22:6(4Z,7Z,10Z,13Z,16Z,19Z)/0:0); NAD; NADH; Osbondoyl-CoA; PA(22:6(4Z,7Z,10Z,13Z,16Z,19Z)/22:5(4Z,7Z,10Z,13Z,16Z)); PG(22:6(4Z,7Z,10Z,13Z,16Z,19Z)/22:5(4Z,7Z,10Z,13Z,16Z)); PGP(22:6(4Z,7Z,10Z,13Z,16Z,19Z)/22:5(4Z,7Z,10Z,13Z,16Z)); Phosphate; Pyrophosphate; Water

## References
PMID 16678169, PMID 21173190, PMID 22409430, PMID 18238778, PMID 16460752, PMID 24549054, PMID 7772607, PMID 14702039, PMID 17974005